Organism: Rattus norvegicus
Category: Metabolic
Propagated by homology from PW020372

## Summary
A triglyceride (TG, triacylglycerol, TAG, or triacylglyceride) is an ester derived from glycerol and three fatty acids. Triglycerides are the main constituents of body fat in humans and other animals, as well as vegetable fat. They are also present in the blood to enable the bidirectional transference of adipose fat and blood glucose from the liver, and are a major component of human skin oils. (Wikipedia) De novo biosynthesis of triglycerides is also known as the phosphatidic acid pathway, and it is mainly associated with the liver and adipose tissue. All membrane-localized enzymes are coloured dark green in the image. First, dihydroxyacetone phosphate (or glycerone phosphate) from glycolysis is used by the cytosolic enzyme glycerol-3-phosphate dehydrogenase [NAD(+)] to synthesize sn-glycerol 3-phosphate. Second, the mitochondrial outer membrane enzyme glycerol-3-phosphate acyltransferase esterifies an acyl-group to the sn-1 position of sn-glycerol 3-phosphate to form 1-acyl-sn-glycerol 3-phosphate (lysophosphatidic acid or LPA). The next three steps are localized to the endoplasmic reticulum membrane. The enzyme 1-acyl-sn-glycerol-3-phosphate acyltransferase converts LPA into phosphatidic acid (1,2-diacyl-sn-glycerol 3-phosphate) by esterifying an acyl-group to the sn-2 position of the glycerol backbone. Next, magnesium-dependent phosphatidate phosphatase catalyzes the conversion of phosphatidic acid into diacylglycerol. Last, the enzyme diacylglycerol O-acyltransferase synthesizes triacylglycerol from diacylglycerol and a fatty acyl-CoA.

## Reactions among these elements
1. Dihydroxyacetone phosphate + NADH => Glycerol 3-phosphate + NAD; enzyme: Glycerol-3-phosphate dehydrogenase [NAD(+)], cytoplasmic
2. Docosanoyl-CoA + Glycerol 3-phosphate => Coenzyme A + LysoPA(22:0/0:0); enzyme: Glycerol-3-phosphate acyltransferase (Gpat2)
3. LysoPA(22:0/0:0) + Tetradecanoyl-CoA  => Coenzyme A + PA(22:0/14:0); enzyme: 1-Acyl-sn-glycerol-3-phosphate acyltransferase
4. PA(22:0/14:0) + Water => DG(22:0/14:0/0:0) + Phosphate; enzyme: Phosphatidate phosphatase
5. DG(22:0/14:0/0:0) + Eicosapentaenoyl-CoA => TG(22:0/14:0/20:5(5Z,8Z,11Z,14Z,17Z)) + Coenzyme A; enzyme: Diacylglycerol O-acyltransferase

## Proteins
Glycerol-3-phosphate dehydrogenase [NAD(+)], cytoplasmic (Gpd1, Q5I0F4)

## Metabolites
Coenzyme A; DG(22:0/14:0/0:0); Dihydroxyacetone phosphate; Docosanoyl-CoA; Eicosapentaenoyl-CoA; Glycerol 3-phosphate; Hydrogen Ion; LysoPA(22:0/0:0); NAD; NADH; PA(22:0/14:0); Phosphate; Tetradecanoyl-CoA ; TG(22:0/14:0/20:5(5Z,8Z,11Z,14Z,17Z)); Water

Pathway: De Novo Triacylglycerol Biosynthesis TG(22:0/14:0/20:5(5Z,8Z,11Z,14Z,17Z)) (PW171029)